Alanine, aspartate and glutamate metabolism in Porphyromonas sp. HMSC065F10
Subsystem of 1739394.0 (lanl/friendlyNets), a genome-scale metabolic model of Porphyromonas sp. HMSC065F10. It holds 9 reactions and 9 genes.
The model file names no subsystems; reactions are grouped by the subsystem or pathway that their identifiers have in BiGG, VMH, KEGG or MetaCyc, so a group may be only a fragment of its pathway.

1. Carbon-dioxide:ammonia ligase (ADP-forming,carbamate-phosphorylating), EC 6.3.4.16, 6.3.4.16-
   H2O + 2 ATP + CO2 + NH3 → Carbamoylphosphate + 2 ADP + Phosphate + 3 H+  (cytosol)
   Genes: WP_070465318.1

2. L-Aspartic acid:oxygen oxidoreductase (deaminating), EC 1.4.3.16, 1.4.3.2
   O2 + H2O + L-Aspartate → NH3 + H2O2 + Oxaloacetate  (cytosol)
   Genes: WP_070466481.1

3. L-Glutamine amidohydrolase, EC 3.5.1.2, 3.5.1.38, 6.3.5.4
   H2O + L-Glutamine → NH3 + L-Glutamate  (cytosol)
   Genes: WP_070464393.1 or WP_070464354.1 or WP_070464395.1

4. L-Glutamate:NADP+ oxidoreductase (deaminating), EC 1.4.1.3, 1.4.1.4
   H2O + NADP + L-Glutamate ⇌ NADPH + NH3 + 2-Oxoglutarate + H+  (cytosol)
   Genes: WP_070465745.1 or WP_070467689.1

5. L-Glutamate:NADP+ oxidoreductase (transaminating), EC 1.4.1.13
   NADP + 2 L-Glutamate ⇌ NADPH + 2-Oxoglutarate + L-Glutamine + H+  (cytosol)
   Genes: WP_070465745.1 and WP_070467689.1

6. L-glutamine:D-fructose-6-phosphate isomerase (deaminating), EC 2.6.1.16
   L-Glutamine + 6-O-phosphonato-beta-D-fructofuranose → L-Glutamate + D-Glucosamine phosphate  (cytosol)

7. L-Asparagine amidohydrolase, EC 3.5.1.1, 3.5.1.38
   L-Asparagine + H2O → NH3 + L-Aspartate  (cytosol)
   Genes: WP_070465591.1

8. L-Aspartate ammonia-lyase, EC 3.5.1.38, 4.3.1.1
   L-Aspartate ⇌ NH3 + Fumarate  (cytosol)
   Genes: WP_070464673.1

9. L-Aspartate:ammonia ligase (AMP-forming), EC 6.3.1.1, 6.3.5.4
   ATP + NH3 + L-Aspartate → PPi + AMP + 2 H+ + L-Asparagine  (cytosol)